Lysine metabolism in Escherichia coli P0302308 12
Subsystem of AGORA2 Escherichia coli P0302308 12, a genome-scale metabolic model of Escherichia coli P0302308 12, version 2.01. It holds 15 reactions and 12 genes.

reaction | equation | compartment | EC | gene rule | PMID
4-hydroxy-tetrahydrodipicolinate synthase | L-Aspartate 4-semialdehyde + Pyruvate <-> 4-hydroxy-tetrahydrodipicolinate + H2O + H+ | cytosol | - | 1116160.3.2680.peg | -
4-hydroxy-tetrahydrodipicolinate reductase | 4-hydroxy-tetrahydrodipicolinate + H+ + NADH <-> H2O + NAD+ + 2,3,4,5-Tetrahydrodipicolinate | cytosol | - | 1116160.3.23.peg | -
tetrahydrodipicolinate succinylase | H2O + Succinyl-CoA + 2,3,4,5-Tetrahydrodipicolinate -> CoA + N-Succinyl-2-L-amino-6-oxoheptanedioate | cytosol | 2.3.1.117 | 1116160.3.182.peg | -
succinyldiaminopimelate transaminase | 2-Oxoglutarate + N-Succinyl-LL-2,6-diaminoheptanedioate <-> L-glutamate + N-Succinyl-2-L-amino-6-oxoheptanedioate | cytosol | 2.6.1.17 | 1116160.3.3616_8.peg | -
5-aminopentanoate:2-oxoglutarate aminotransferase | 5-Aminopentanoate + 2-Oxoglutarate <-> L-glutamate + 5-Oxopentanoate | cytosol | 2.6.1.48 | - | -
glutarate-semialdehyde:NAD+ oxidoreductase | H2O + NAD+ + 5-Oxopentanoate <-> Glutarate + 2 H+ + NADH | cytosol | 1.2.1.20 | - | -
glutaryl-CoA synthetase | ATP + CoA + Glutarate -> ADP + glutaryl-CoA(5-) + phosphate | cytosol | 6.2.1.6 | - | -
N-acetyl-L,L-diaminopimelate deacetylase | H2O + N6-Acetyl-LL-2,6-diaminoheptanedioate <-> LL-2,6-Diaminoheptanedioate + Acetate | cytosol | 3.5.1.47 | 1116160.3.4137_17.peg | -
diaminopimelate epimerase | LL-2,6-Diaminoheptanedioate <-> meso-2,6-Diaminoheptanedioate | cytosol | 5.1.1.7 | ECP030230812_RS04735 | -
diaminopimelate decarboxylase | meso-2,6-Diaminoheptanedioate + H+ -> CO2 + L-lysine | cytosol | 4.1.1.20 | 1116160.3.2309_21.peg or 1116160.3.4152_22.peg | -
Lysine 2,3-aminomutase (EC 5.4.3.2) | L-lysine <-> (3S)-3,6-Diaminohexanoate | cytosol | 5.4.3.2 | ECP030230812_RS02855 | -
lysine decarboxylase | H+ + L-lysine -> 1,5-Diaminopentane + CO2 | cytosol | 4.1.1.18 | ECP030230812_RS03005 or ECP030230812_RS23125 | -
Cadaverine aminotranferase | 1,5-Diaminopentane + 2-Oxoglutarate -> L-glutamate + H2O + H+ + Piperideine | cytosol | - | - | -
Piperideine dehydrogenase | 2 H2O + NAD+ + Piperideine -> 5-Aminopentanoate + H+ + NADH | cytosol | 1.5.1 | - | -
succinyl-diaminopimelate desuccinylase | H2O + N-Succinyl-LL-2,6-diaminoheptanedioate -> LL-2,6-Diaminoheptanedioate + Succinate | cytosol | 3.5.1.18 | 1116160.3.2672.peg | -